agita_genomic (mishakula-group/Dechloromonas_agitata_GSM): L-cysteine biosynthesis III (from L-homocysteine)
Organism: an organism or community that the file does not name
6 reactions and 4 genes.

reaction | equation | compartment | EC | gene rule | PMID
rxn00742_c0: L-cystathionine cysteine-lyase (deaminating; 2-oxobutanoate-forming) | H2O-c0 + Cystathionine => NH3-c0 + 2-Oxobutyrate-c0 + L-Cysteine-c0 | cytosol | 4.4.1.1, 4.2.1.15 | NZ_KI912532_1_3148521_3149789 or NZ_KI912532_1_89936_88902 | -
rxn03263_c0: Selenomethionine methanethiol-lyase (deaminating) | H2O-c0 + Selenomethionine-c0 <=> NH3-c0 + 2-Oxobutyrate-c0 + Methaneselenol | cytosol | 4.4.1.11 | NZ_KI912532_1_3148536_3149792 or NZ_KI912532_1_89936_88902 | -
SELCYSTGL: Selenocystathionine Lysteine-lyase (deaminating) | H2O-c0 + Selenocystathionine-c0 <=> NH3-c0 + 2-Oxobutyrate-c0 + Selenocysteine-c0 | cytosol | 4.4.1.1, 4.2.1.15 | NZ_KI912532_1_3148521_3149789 or NZ_KI912532_1_89936_88902 | -
CTINBL: L-Cystine L-Cysteine-lyase (deaminating) | H2O-c0 + L-Cystine-c0 <=> Pyruvate-c0 + NH3-c0 + Thiocysteine-c0 | cytosol | 4.4.1.13, 4.4.1.6, 4.4.1.8 | NZ_KI912532_1_3148521_3149789 or NZ_KI912532_1_89963_88911 | -
CYSDS: L-Cysteine hydrogen-sulfide-lyase (deaminating; pyruvate-forming) | H2O-c0 + L-Cysteine-c0 => H+-c0 + Pyruvate-c0 + NH3-c0 + H2S-c0 | cytosol | 4.4.1.13, 4.4.1.6, 4.4.1.8 | NZ_KI912532_1_3148521_3149789 or NZ_KI912532_1_89963_88911 | -
rxn14167_c0: 2-Aminobut-2-enoate aminohydrolase (spontaneous) | H2O-c0 + 2-Aminobut-2-enoate => NH3-c0 + 2-Oxobutyrate-c0 | cytosol | 4.4.1.2 | NZ_KI912532_1_3148536_3149792 or NZ_KI912532_1_89936_88902 | -